RNA degradation in Rhodotorula toruloides
Subsystem of rhtoGEM (SysBioChalmers/workshops), a genome-scale metabolic model of Rhodotorula toruloides. It holds 3 reactions and 2 genes.

reaction | equation | compartment | EC | gene rule | PMID
enolase | 2-phospho-D-glyceric acid <-> H2O + phosphoenolpyruvate | cytoplasm | 4.2.1.11 | RHTO_00323 | -
phosphofructokinase | ATP + D-fructose 6-phosphate -> ADP + D-fructose 1,6-bisphosphate + H+ | cytoplasm | 2.7.1.11 | RHTO_00494 | -
phosphofructokinase (s7p) | ATP + sedoheptulose 7-phosphate -> ADP + H+ + sedoheptulose 1,7-bisphosphate | cytoplasm | 2.7.1.11 | RHTO_00494 | -